L-glutamate degradation II in Phycisphaera mikurensis
Subsystem of Phycisphaera-mikurensis (paromita98/RECONSTRUCTION-OF-GENOME-SCALE-METABOLIC-MODEL), a genome-scale metabolic model of Phycisphaera mikurensis. It holds 8 reactions and 2 genes.

- 2-Oxoglutarate + L-Aspartate ⇌ L-Glutamate + Oxaloacetate in the cytosol. L-Aspartate:2-oxoglutarate aminotransferase (EC 2.6.1.1), encoded by NC_017080_1_2456569_2455376.
- 2-Oxoglutarate + L-Phenylalanine ⇌ L-Glutamate + Phenylpyruvate in the cytosol. L-Phenylalanine:2-oxoglutarate aminotransferase (EC 2.6.1.1, 2.6.1.57, 2.6.1.27), encoded by NC_017080_1_2456569_2455376.
- 2-Oxoglutarate + L-Tyrosine ⇌ L-Glutamate + p-hydroxyphenylpyruvate in the cytosol. L-Tyrosine:2-oxoglutarate aminotransferase (EC 2.6.1.1), encoded by NC_017080_1_2456569_2455376.
- 2-Oxoglutarate + L-Cysteine ⇌ L-Glutamate + Mercaptopyruvate in the cytosol. L-Cysteine:2-oxoglutarate aminotransferase (EC 2.6.1.3), encoded by NC_017080_1_2456569_2455376.
- 2-Oxoglutarate + L-Cysteate ⇌ L-Glutamate + 3-Sulfopyruvate in the cytosol. L-Cysteate:2-oxoglutarate aminotransferase (EC 2.6.1.1), encoded by NC_017080_1_2456569_2455376.
- 2-Oxoglutarate + 3-Sulfinoalanine ⇌ L-Glutamate + 3-Sulfinopyruvate in the cytosol. 3-Sulfino-L-alanine:2-oxoglutarate aminotransferase (EC 2.6.1.1), encoded by NC_017080_1_2456569_2455376.
- 2-Oxoglutarate + (2S,4R)-2-amino-4-hydroxypentanedioate ⇌ L-Glutamate + (2R)-2-hydroxy-4-oxopentanedioate in the cytosol. L-erythro-4-Hydroxyglutamate:2-oxoglutarate aminotransferase (EC 2.6.1.1), encoded by NC_017080_1_2456569_2455376.
- L-Aspartate → NH3 + Fumarate in the cytosol. L-Aspartate ammonia-lyase (EC 4.3.1.1), encoded by NC_017080_1_1795661_1797076.